Glycine, serine, alanine, and threonine metabolism in Bacteroides luti DSM 26991
Subsystem of EMBL GEMs Bacteroides luti DSM 26991, a genome-scale metabolic model of Bacteroides luti DSM 26991. It holds 3 reactions and 3 genes.
The model file names no subsystems; reactions are grouped by the subsystem or pathway that their identifiers have in BiGG, VMH, KEGG or MetaCyc, so a group may be only a fragment of its pathway.

1. Glycine C acetyltransferase  irreversible, EC 2.3.1.37
   L-2-Amino-3-oxobutanoate + CoA -> Acetyl-CoA + Glycine  (cytosol)
   Genes: WP_073399195.1

2. L-allo-Threonine Aldolase, EC 4.1.2.5
   L-Allo-threonine -> Acetaldehyde + Glycine  (cytosol)
   Genes: WP_073398767.1 or WP_073403325.1

3. Threonine aldolase, EC 4.1.2.5
   L-Threonine -> Acetaldehyde + Glycine  (cytosol)
   Genes: WP_073398767.1 or WP_073403325.1